Pathway: Biosynthesis of secondary metabolites - Pseudomonas sp. MPC6
KEGG pathway psmp01110
Organism: Pseudomonas sp. MPC6
The steps and any description are KEGG's general ones. This genome's genes are matched to them by orthology.
Only part of this genome's gene assignments is listed here.
Class: Pathway map

## Reactions
  Glycolate + Oxygen <=> Glyoxylate + Hydrogen peroxide (R00475, EC 1.1.3.15). Catalysed by glycolate dehydrogenase FAD-linked subunit: glcD (ELQ88_15275).
  Glycine <=> Ammonia. Glycine + Tetrahydrofolate + NAD+ <=> 5,10-Methylenetetrahydrofolate + Ammonia + CO2 + NADH + H+ (R01221, EC 1.4.1.27). Catalysed by dihydrolipoyl dehydrogenase: lpdA (ELQ88_18990), lpdA (ELQ88_25445); glycine cleavage system T protein (aminomethyltransferase): gcvT (ELQ88_27650), gcvT (ELQ88_33630).
  4-Hydroxybenzoyl-CoA <=> 4-Hydroxybenzoate. 4-Hydroxybenzoyl-CoA + H2O <=> 4-Hydroxybenzoate + CoA (R01301, EC 3.1.2.23). Catalysed by 4-hydroxybenzoyl-CoA thioesterase: ybgC (ELQ88_27720).
  Pyruvate <=> Phosphoenolpyruvate. ATP + Pyruvate <=> ADP + Phosphoenolpyruvate (R00200, EC 2.7.1.40). Catalysed by pyruvate kinase: pyk (ELQ88_25570), pyk (ELQ88_27920).
  Pyruvate <=> Acetyl-CoA. Pyruvate + CoA + NAD+ <=> Acetyl-CoA + CO2 + NADH + H+ (R00209, EC 1.2.1.104). Catalysed by dihydrolipoyl dehydrogenase: lpdA.
  2-Oxoglutarate <=> Succinyl-CoA. 2-Oxoglutarate + CoA + NAD+ <=> Succinyl-CoA + CO2 + NADH + H+ (R08549, EC 1.2.1.105). Catalysed by dihydrolipoyl dehydrogenase: lpdA.
  N-Acetyl-L-glutamate <=> N-Acetyl-L-glutamate 5-phosphate. ATP + N-Acetyl-L-glutamate <=> ADP + N-Acetyl-L-glutamate 5-phosphate (R02649, EC 2.7.2.8). Catalysed by acetylglutamate kinase: argB (ELQ88_02035).
  L-Serine <=> O-Phospho-L-serine. O-Phospho-L-serine + H2O <=> L-Serine + Orthophosphate (R00582, EC 3.1.3.3). Catalysed by phosphoserine phosphatase: serB (ELQ88_04920).
  sn-Glycerol 3-phosphate <=> 1-Acyl-sn-glycerol 3-phosphate. sn-Glycerol 3-phosphate + Acyl-CoA <=> 1-Acyl-sn-glycerol 3-phosphate + CoA (R00851, EC 2.3.1.15). Catalysed by glycerol-3-phosphate O-acyltransferase: plsB (ELQ88_07895).
  2-Oxoadipate <=> Glutaryl-CoA. 2-Oxoadipate + CoA + NAD+ <=> Glutaryl-CoA + CO2 + NADH + H+ (R01933, EC 1.2.1.-). Catalysed by dihydrolipoyl dehydrogenase: lpdA.
  6-Phospho-D-gluconate <=> D-Ribulose 5-phosphate. 6-Phospho-D-gluconate + NADP+ <=> D-Ribulose 5-phosphate + CO2 + NADPH + H+ (R01528, EC 1.1.1.44). Catalysed by 6-phosphogluconate dehydrogenase: gnd (ELQ88_15925).
  6-Phospho-D-gluconate <=> D-Ribulose 5-phosphate. 6-Phospho-D-gluconate + NAD+ <=> D-Ribulose 5-phosphate + CO2 + NADH + H+ (R10221, EC 1.1.1.343). Catalysed by 6-phosphogluconate dehydrogenase: gnd.
  Starch <=> D-Glucose 1-phosphate. Starch + Orthophosphate <=> Amylose + D-Glucose 1-phosphate (R02111, EC 2.4.1.1). Catalysed by 4-alpha-glucanotransferase: malQ (ELQ88_18060).
  Succinate <=> Succinyl-CoA. ATP + Succinate + CoA <=> ADP + Orthophosphate + Succinyl-CoA (R00405, EC 6.2.1.5). Catalysed by succinyl-CoA synthetase alpha subunit: sucD (ELQ88_25435).
  Sulfate <=> Adenylyl sulfate. ATP + Sulfate <=> Diphosphate + Adenylyl sulfate (R00529, EC 2.7.7.4). Catalysed by sulfate adenylyltransferase subunit 2: cysD (ELQ88_29580).
  Enzyme N6-(dihydrolipoyl)lysine + NAD+ <=> Enzyme N6-(lipoyl)lysine + NADH + H+ (R07618, EC 1.8.1.4). Catalysed by dihydrolipoyl dehydrogenase: lpdA.
